RNA degradation - Streptacidiphilus sp. PB12-B1b
KEGG pathway stpz03018
Organism: Streptacidiphilus sp. PB12-B1b (Prokaryotes > Bacteria > Actinomycetota > Kitasatosporales)
Genes are placed on KEGG's reference pathway by orthology. The organism may not use every step.
Only part of this genome's gene assignments is listed here.
Class: Genetic Information Processing > Folding, sorting and degradation

## Genes
  groL (GXW83_03280): chaperonin GroEL [K04077; EC 5.6.1.7]
  groL (GXW83_29875): chaperonin GroEL [K04077; EC 5.6.1.7]
